One subsystem of Lactobacillus paracollinoides DSM 15502 = JCM 11969 (Tjmoutinho/Lactobacillus), a genome-scale metabolic model of Secundilactobacillus paracollinoides DSM 15502 = JCM 11969: 14 reactions and 27 genes.
The model file names no subsystems; reactions are grouped by the subsystem or pathway that their identifiers have in BiGG, VMH, KEGG or MetaCyc, so a group may be only a fragment of its pathway.

reaction | equation | compartment | EC | gene rule | PMID
Succinate-semialdehyde:NADP+ oxidoreductase | H2O + NADP + 4-Oxobutanoate → NADPH + Succinate + 2 H+ | cytosol | 1.2.1.16, 1.2.1.79 | 1423785_._3_._peg_._2157 or 1423785_._3_._peg_._2958 | -
N-Acetyl-L-aspartate amidohydrolase | H2O + N-Acetyl-L-aspartate ⇌ Acetate + L-Aspartate | cytosol | 3.5.1.15 | 1423785_._3_._peg_._1689 | -
L-aspartate:L-glutamine amido-ligase (AMP-forming) | H2O + ATP + L-Aspartate + L-Glutamine → PPi + AMP + L-Glutamate + 2 H+ + L-Asparagine | cytosol | 6.3.5.4 | 1423785_._3_._peg_._938 | -
L-Glutamate:ammonia ligase (ADP-forming) | ATP + NH3 + L-Glutamate → ADP + Phosphate + L-Glutamine + H+ | cytosol | 6.3.1.2 | 1423785_._3_._peg_._148 | -
L-Glutamate:NADP+ oxidoreductase (transaminating) | NADP + 2 L-Glutamate ⇌ NADPH + 2-Oxoglutarate + L-Glutamine + H+ | cytosol | 1.4.1.13 | (1423785_._3_._peg_._1508 or 1423785_._3_._peg_._1509) and (1423785_._3_._peg_._1510 or 1423785_._3_._peg_._1511 or 1423785_._3_._peg_._1512) | -
L-Glutamate:NADP+ oxidoreductase (deaminating) | H2O + NADP + L-Glutamate ⇌ NADPH + NH3 + 2-Oxoglutarate + H+ | cytosol | 1.4.1.3, 1.4.1.4 | 1423785_._3_._peg_._404 | -
L-Aspartate:2-oxoglutarate aminotransferase | 2-Oxoglutarate + L-Aspartate ⇌ L-Glutamate + Oxaloacetate | cytosol | 2.6.1.1 | 1423785_._3_._peg_._1690 or 1423785_._3_._peg_._2358 or 1423785_._3_._peg_._2416 or 1423785_._3_._peg_._260 or 1423785_._3_._peg_._2952 or 1423785_._3_._peg_._322 or 1423785_._3_._peg_._3315 or 1423785_._3_._peg_._3837 or 1423785_._3_._peg_._813 | -
L-glutamate 1-carboxy-lyase (4-aminobutanoate-forming) | L-Glutamate + H+ → CO2 + GABA | cytosol | 4.1.1.15 | 1423785_._3_._peg_._1621 | -
L-Asparagine amidohydrolase | H2O + L-Asparagine → NH3 + L-Aspartate | cytosol | 3.5.1.1, 3.5.1.38 | 1423785_._3_._peg_._2122 | -
L-Aspartate:ammonia ligase (AMP-forming) | ATP + NH3 + L-Aspartate → PPi + AMP + 2 H+ + L-Asparagine | cytosol | 6.3.1.1, 6.3.5.4 | 1423785_._3_._peg_._3131 | -
L-Citrulline:L-aspartate ligase (AMP-forming) | ATP + L-Aspartate + Citrulline ⇌ PPi + AMP + 2 H+ + L-Argininosuccinate | cytosol | 6.3.4.5 | 1423785_._3_._peg_._638 | -
2-(Nomega-L-arginino)succinate arginine-lyase (fumarate-forming) | L-Argininosuccinate ⇌ L-Arginine + Fumarate | cytosol | 4.3.2.1 | 1423785_._3_._peg_._637 | -
Succinate-semialdehyde:NAD+ oxidoreductase | H2O + NAD + 4-Oxobutanoate → NADH + Succinate + 2 H+ | cytosol | 1.2.1.16, 1.2.1.24 | 1423785_._3_._peg_._2157 or 1423785_._3_._peg_._2958 | -
Carbon-dioxide:ammonia ligase (ADP-forming,carbamate-phosphorylating) | H2O + 2 ATP + CO2 + NH3 ⇌ 2 ADP + Phosphate + 3 H+ + Carbamoylphosphate | cytosol | 6.3.4.16, 6.3.4.16- | 1423785_._3_._peg_._2873 or 1423785_._3_._peg_._4179 | -

Subsystem: Alanine, aspartate and glutamate metabolism